Pathway: Pyrimidine metabolism - Blochmannia endosymbiont of Camponotus (Colobopsis) obliquus 757
KEGG pathway ben00240
Organism: Blochmannia endosymbiont of Camponotus (Colobopsis) obliquus 757 (Prokaryotes > Bacteria > Enterobacteria > Blochmanniella)
Derived from the reference map by orthology, which does not show that the pathway is active here.
Class: Metabolism > Nucleotide metabolism

Pyrimidine ribonucleotide biosynthesis, UMP => UDP/UTP,CDP/CTP (module M00052, complete in this genome)
Step 1: UMP <=> UDP. ATP + UMP <=> ADP + UDP (R00158, EC 2.7.4.22). Catalysed by uridylate kinase: pyrH (BOBLI757_275).
Step 2: UDP <=> UTP. ATP + UDP <=> ADP + UTP (R00156, EC 2.7.4.6). Catalysed by nucleoside-diphosphate kinase: ndk (BOBLI757_539).
Step 3: UTP => CTP. ATP + UTP + Ammonia <=> ADP + Orthophosphate + CTP (R00571, EC 6.3.4.2). Catalysed by CTP synthase: pyrG (BOBLI757_156). Alternatively: ATP + UTP + L-Glutamine + H2O <=> ADP + Orthophosphate + CTP + L-Glutamate (R00573, EC 6.3.4.2). Catalysed by CTP synthase: pyrG.
Step 4: CTP <=> CDP. ATP + CDP <=> ADP + CTP (R00570, EC 2.7.4.6). Catalysed by nucleoside-diphosphate kinase: ndk.

Deoxyribonucleotide biosynthesis, ADP/GDP/CDP/UDP => dATP/dGTP/dCTP/dUTP (module M00053, complete in this genome)
Step 1: ADP => dADP. dADP + Thioredoxin disulfide + H2O <=> Thioredoxin + ADP (R02017, EC 1.17.4.1). Catalysed by ribonucleoside-diphosphate reductase alpha chain: nrdA (BOBLI757_483); ribonucleoside-diphosphate reductase beta chain: nrdB (BOBLI757_484).
Step 2: dADP => dATP. ATP + dADP <=> ADP + dATP (R01137, EC 2.7.4.6). Catalysed by nucleoside-diphosphate kinase: ndk.
Step 3: New starting compound: GDP => dGDP. dGDP + Thioredoxin disulfide + H2O <=> GDP + Thioredoxin (R02019, EC 1.17.4.1). Catalysed by ribonucleoside-diphosphate reductase alpha chain: nrdA; ribonucleoside-diphosphate reductase beta chain: nrdB.
Step 4: dGDP => dGTP. ATP + dGDP <=> ADP + dGTP (R01857, EC 2.7.4.6). Catalysed by nucleoside-diphosphate kinase: ndk.
Step 5: New starting compound: CDP => dCDP. dCDP + Thioredoxin disulfide + H2O <=> Thioredoxin + CDP (R02024, EC 1.17.4.1). Catalysed by ribonucleoside-diphosphate reductase alpha chain: nrdA; ribonucleoside-diphosphate reductase beta chain: nrdB.
Step 6: dCDP <=> dCTP. ATP + dCDP <=> ADP + dCTP (R02326, EC 2.7.4.6). Catalysed by nucleoside-diphosphate kinase: ndk.
Step 7: New starting compound: UDP => dUDP. dUDP + Thioredoxin disulfide + H2O <=> Thioredoxin + UDP (R02018, EC 1.17.4.1). Catalysed by ribonucleoside-diphosphate reductase alpha chain: nrdA; ribonucleoside-diphosphate reductase beta chain: nrdB.
Step 8: dUDP <=> dUTP. ATP + dUDP <=> ADP + dUTP (R02331, EC 2.7.4.6). Catalysed by nucleoside-diphosphate kinase: ndk.

Pyrimidine deoxyribonucleotide biosynthesis, UDP => dTTP (module M00938, partly present)
Step 1: UDP => dUDP. Reaction R02018 (nrdA, nrdB), as in step 7 of module M00053.
Step 2: dUDP <=> dUTP. Reaction R02331 (ndk), as in step 8 of module M00053.
Step 3: dUTP => dUMP. dUTP + H2O <=> dUMP + Diphosphate (R02100, EC 3.6.1.23). Catalysed by dUTP diphosphatase: dut (BOBLI757_625).
Step 4: dUMP => dTMP. Reaction R02101 or R06613. No gene is listed for this step.
Step 5: dTMP => dTDP. ATP + dTMP <=> ADP + dTDP (R02094, EC 2.7.4.9). Catalysed by dTMP kinase: tmk (BOBLI757_404).
Step 6: dTDP <=> dTTP. ATP + dTDP <=> ADP + dTTP (R02093, EC 2.7.4.6). Catalysed by nucleoside-diphosphate kinase: ndk.

Further reactions
- L-Glutamine => Carbamoyl phosphate. 2 ATP + L-Glutamine + HCO3- + H2O <=> 2 ADP + Orthophosphate + L-Glutamate + Carbamoyl phosphate (R00575, EC 6.3.5.5). Catalysed by carbamoyl-phosphate synthase large subunit: carB (BOBLI757_124); carbamoyl-phosphate synthase small subunit: carA (BOBLI757_123).
- Uracil => UMP. UMP + Diphosphate <=> Uracil + 5-Phospho-alpha-D-ribose 1-diphosphate (R00966, EC 2.4.2.9). Catalysed by uracil phosphoribosyltransferase: upp (BOBLI757_523).
- dUMP => dUDP. ATP + dUMP <=> ADP + dUDP (R02098, EC 2.7.4.9). Catalysed by dTMP kinase: tmk.
- Deoxyuridine => dUMP. ATP + Deoxyuridine <=> ADP + dUMP (R02099, EC 2.7.1.21). Catalysed by thymidine kinase: tdk (BOBLI757_437).
- Thymidine => dTMP. ATP + Thymidine <=> ADP + dTMP (R01567, EC 2.7.1.21). Catalysed by thymidine kinase: tdk.
- CMP <=> CDP. ATP + CMP <=> ADP + CDP (R00512, EC 2.7.4.25). Catalysed by CMP/dCMP kinase: cmk (BOBLI757_384).
- dCMP <=> dCDP. ATP + dCMP <=> ADP + dCDP (R01665, EC 2.7.4.25). Catalysed by CMP/dCMP kinase: cmk.
- 2'-Deoxy-5-hydroxymethylcytidine-5'-diphosphate => 2'-Deoxy-5-hydroxymethylcytidine-5'-triphosphate. 2'-Deoxy-5-hydroxymethylcytidine-5'-diphosphate + ATP <=> 2'-Deoxy-5-hydroxymethylcytidine-5'-triphosphate + ADP (R00139, EC 2.7.4.6). Catalysed by nucleoside-diphosphate kinase: ndk.

Modules complete in this genome
- Pyrimidine ribonucleotide biosynthesis, UMP => UDP/UTP,CDP/CTP (M00052)
- Deoxyribonucleotide biosynthesis, ADP/GDP/CDP/UDP => dATP/dGTP/dCTP/dUTP (M00053)
